A KEGG organism pathway
Organism: Listeria monocytogenes NE dc2014 (Prokaryotes > Bacteria > Bacilli > Listeria)
Projected from a reference pathway through KEGG orthologs, so not all of it need apply to this organism.

Reaction sequence 1:
Step 1: 5-Phospho-alpha-D-ribose 1-diphosphate <=> 1-(5-Phospho-D-ribosyl)-ATP. 1-(5-Phospho-D-ribosyl)-ATP + Diphosphate <=> ATP + 5-Phospho-alpha-D-ribose 1-diphosphate (R01071, EC 2.4.2.17). Catalysed by ATP phosphoribosyltransferase: CQ02_03070; ATP phosphoribosyltransferase regulatory subunit: CQ02_03075.
Step 2: 1-(5-Phospho-D-ribosyl)-ATP => Phosphoribosyl-AMP. 1-(5-Phospho-D-ribosyl)-ATP + H2O <=> Phosphoribosyl-AMP + Diphosphate (R04035, EC 3.6.1.31). Catalysed by phosphoribosyl-ATP pyrophosphohydrolase: CQ02_03035.
Step 3: Phosphoribosyl-AMP => 5-(5-Phospho-D-ribosylaminoformimino)-1-(5-phosphoribosyl)-imidazole-4-carboxamide. Phosphoribosyl-AMP + H2O <=> 5-(5-Phospho-D-ribosylaminoformimino)-1-(5-phosphoribosyl)-imidazole-4-carboxamide (R04037, EC 3.5.4.19). Catalysed by phosphoribosyl-AMP cyclohydrolase: CQ02_03040.
Step 4: 5-(5-Phospho-D-ribosylaminoformimino)-1-(5-phosphoribosyl)-imidazole-4-carboxamide <=> N-(5'-Phospho-D-1'-ribulosylformimino)-5-amino-1-(5''-phospho-D-ribosyl)-4-imidazolecarboxamide (R04640, EC 5.3.1.16). Catalysed by phosphoribosylformimino-5-aminoimidazole carboxamide ribotide isomerase: CQ02_03050.
Step 5: N-(5'-Phospho-D-1'-ribulosylformimino)-5-amino-1-(5''-phospho-D-ribosyl)-4-imidazolecarboxamide => D-erythro-1-(Imidazol-4-yl)glycerol 3-phosphate. N-(5'-Phospho-D-1'-ribulosylformimino)-5-amino-1-(5''-phospho-D-ribosyl)-4-imidazolecarboxamide + L-Glutamine <=> D-erythro-1-(Imidazol-4-yl)glycerol 3-phosphate + 1-(5'-Phosphoribosyl)-5-amino-4-imidazolecarboxamide + L-Glutamate (R04558, EC 4.3.2.10). Catalysed by imidazole glycerol-phosphate synthase subunit HisF: CQ02_03045; imidazole glycerol-phosphate synthase subunit HisH: hisH (CQ02_03055).
Step 6: D-erythro-1-(Imidazol-4-yl)glycerol 3-phosphate => 3-(Imidazol-4-yl)-2-oxopropyl phosphate. D-erythro-1-(Imidazol-4-yl)glycerol 3-phosphate <=> 3-(Imidazol-4-yl)-2-oxopropyl phosphate + H2O (R03457, EC 4.2.1.19). Catalysed by imidazoleglycerol-phosphate dehydratase: hisB (CQ02_03060).
Step 7: 3-(Imidazol-4-yl)-2-oxopropyl phosphate <=> L-Histidinol phosphate. L-Histidinol phosphate + 2-Oxoglutarate <=> 3-(Imidazol-4-yl)-2-oxopropyl phosphate + L-Glutamate (R03243, EC 2.6.1.9). Catalysed by histidinol-phosphate aminotransferase: CQ02_09980.
Step 8: L-Histidinol phosphate => L-Histidinol. L-Histidinol phosphate + H2O <=> L-Histidinol + Orthophosphate (R03013, EC 3.1.3.15). Catalysed by histidinol-phosphatase (PHP family): CQ02_03080.
Step 9: L-Histidinol => L-Histidinal. L-Histidinol + NAD+ <=> L-Histidinal + NADH + H+ (R03012, EC 1.1.1.23). Catalysed by histidinol dehydrogenase: CQ02_03065.
Step 10: L-Histidinal => L-Histidine. L-Histidinal + H2O + NAD+ <=> L-Histidine + NADH + H+ (R01163, EC 1.1.1.23). Catalysed by histidinol dehydrogenase: CQ02_03065.

The pathway described above: Histidine metabolism - Listeria monocytogenes NE dc2014
KEGG pathway lmok00340
Class: Metabolism > Amino acid metabolism

Modules complete in this genome:
* Histidine biosynthesis, PRPP => histidine (M00026)
